One subsystem of AGORA2 Escherichia coli DEC1D, a genome-scale metabolic model of Escherichia coli DEC1D, version 2.01: 5 reactions and 6 genes.

reaction | equation | compartment | EC | gene rule | PMID
6-phospho-3-hexuloisomerase | D-arabino-6-Phospho-hex-3-ulose <=> D-Fructose 6-phosphate | cytosol | 5.3.1.27 | WP_000339042.1 or (BC41_RS03300 or WP_001149592.1) | -
alpha,beta-Dihydroxyethyl-TPP:formaldehyde glycolaldehydetransferase | alpha,beta-Dihydroxyethyl-ThDP + formaldehyde <=> glycerone + H+ + Thiamine diphosphate | cytosol | - | WP_000006814.1 | -
D-Xylulose-5-phosphate:formaldehyde glycolaldehydetransferase | formaldehyde + D-xylulose 5-phosphate(2-) <=> glycerone + Glyceraldehyde 3-phosphate | cytosol | - | WP_000006814.1 | -
formaldehyde dehydrogenase | hydroxymethylglutathione + NAD+ <=> S-formylglutathionate(1-) + H+ + NADH | cytosol | 1.1.1, 1.1.1.284 | BC41_RS20025 or WP_000842158.1 | -
S-(hydroxymethyl)glutathione:NADP+ oxidoreductase | S-(hydroxymethyl)glutathione(1-) + NADP+ <=> S-formylglutathionate(1-) + H+ + NADPH | cytosol | 1.1.1.284 | WP_000842158.1 or BC41_RS20025 | -

Genes: WP_000339042.1, BC41_RS03300, WP_001149592.1, WP_000006814.1, BC41_RS20025, WP_000842158.1

Subsystem: Methane metabolism